A KEGG organism pathway
Organism: Pseudomonas sp. NS1(2017) (Prokaryotes > Bacteria > other Gammaproteobacteria > Pseudomonas)
The steps and any description are KEGG's general ones. This genome's genes are matched to them by orthology.
Only part of this genome's gene assignments is listed here.

## Interactions and regulation (reference wiring, genes placed by orthology)
C18G peptide activates CI807_29805 [phoQ].
Polymyxin B (INN)/Colistin (INN) activates CI807_23805 [parS].
CI807_07290 [prtC] group (CI807_07290 [prtC], CI807_15965 [prtC], CI807_20175 [prtC], CI807_20785 [prtC], CI807_20790 [prtC], CI807_21940 [prtC]) inhibits LL-37.
CI807_13285 [lpxA] activates KDO2-lipid A.

## Genes
CI807_13285: acyl-ACP--UDP-N-acetylglucosamine O-acyltransferase [K00677; EC 2.3.1.129]
CI807_07290: serine 3-dehydrogenase [K01406; EC 3.4.24.40]
CI807_15965: metalloprotease [K01406; EC 3.4.24.40]
CI807_20175: hypothetical protein [K01406; EC 3.4.24.40]
CI807_20785: hypothetical protein [K01406; EC 3.4.24.40]
CI807_20790: hypothetical protein [K01406; EC 3.4.24.40]
CI807_21940: serine 3-dehydrogenase [K01406; EC 3.4.24.40]
CI807_06170: N-acetylmuramoyl-L-alanine amidase [K01448; EC 3.5.1.28]
CI807_09290: N-acetylmuramoyl-L-alanine amidase [K01448; EC 3.5.1.28]
CI807_31115: efflux transporter periplasmic adaptor subunit [K03585]
CI807_06870: thiol:disulfide interchange protein [K03673; EC 1.8.4.15]
CI807_28790: peptidylprolyl isomerase A [K03767; EC 5.2.1.8]
CI807_14200: serine peptidase [K04771; EC 3.4.21.107]
CI807_22500: 4-amino-4-deoxy-L-arabinose lipid A transferase [K07264; EC 2.4.2.43]
CI807_26320: 4-amino-4-deoxy-L-arabinose lipid A transferase [K07264; EC 2.4.2.43]
CI807_29805: histidine kinase [K07637; EC 2.7.13.3]
CI807_22490: bifunctional UDP-glucuronic acid oxidase/UDP-4-amino-4-deoxy-L-arabinose formyltransferase [K10011; EC 2.1.2.13, 1.1.1.305]
CI807_22485: undecaprenyl-phosphate 4-deoxy-4-formamido-L-arabinose transferase [K10012; EC 2.4.2.53]
CI807_00010: hypothetical protein [K14205; EC 2.3.2.3]
CI807_23805: two-component sensor histidine kinase [K18072; EC 2.7.13.3]

The pathway described above: Cationic antimicrobial peptide (CAMP) resistance - Pseudomonas sp. NS1(2017)
KEGG pathway psns01503
Class: Human Diseases > Drug resistance: antimicrobial
